A KEGG organism pathway
Organism: Amycolatopsis sp. AA4 (Prokaryotes > Bacteria > Actinomycetota > Amycolatopsis)
Projected from a reference pathway through KEGG orthologs, so not all of it need apply to this organism.

Reaction sequence 1:
Step 1: L-Glutamate => 4-Aminobutanoate. L-Glutamate <=> 4-Aminobutanoate + CO2 (R00261, EC 4.1.1.15). Catalysed by glutamate decarboxylase: CU254_36915.
Step 2: 4-Aminobutanoate <=> Succinate semialdehyde. 4-Aminobutanoate + 2-Oxoglutarate <=> Succinate semialdehyde + L-Glutamate (R01648, EC 2.6.1.19). Catalysed by 4-aminobutyrate aminotransferase: CU254_40230, CU254_32045, CU254_20655; 4-aminobutyrate aminotransferase / (S)-3-amino-2-methylpropionate transaminase / 5-aminovalerate transaminase: gabT (CU254_04355).
Step 3: Succinate semialdehyde => Succinate. Succinate semialdehyde + NAD+ + H2O <=> Succinate + NADH + H+ (R00713, EC 1.2.1.16). Catalysed by succinate-semialdehyde dehydrogenase / glutarate-semialdehyde dehydrogenase: CU254_32040, gabD2 (CU254_18910), CU254_14960, gabD2 (CU254_10190), gabD2 (CU254_15140). Alternatively: Succinate semialdehyde + NADP+ + H2O <=> Succinate + NADPH + H+ (R00714, EC 1.2.1.16, 1.2.1.79). Catalysed by succinate-semialdehyde dehydrogenase / glutarate-semialdehyde dehydrogenase: CU254_32040, gabD2, CU254_14960.

Reaction sequence 2 (genes listed for only part of it):
Step 1: Acetyl-CoA <=> Acetoacetyl-CoA. 2 Acetyl-CoA <=> CoA + Acetoacetyl-CoA (R00238, EC 2.3.1.16, 2.3.1.9). Catalysed by acetyl-CoA C-acetyltransferase: CU254_38690, CU254_32095, CU254_33070, CU254_06350, CU254_18700, CU254_24000, CU254_23935, CU254_10550, CU254_10570.
Step 2: Acetoacetyl-CoA + Acetyl-CoA => (S)-3-Hydroxy-3-methylglutaryl-CoA. Reaction R01978. No gene is listed for this step.
Step 3: (S)-3-Hydroxy-3-methylglutaryl-CoA => Acetoacetate + Acetyl-CoA. (S)-3-Hydroxy-3-methylglutaryl-CoA <=> Acetyl-CoA + Acetoacetate (R01360, EC 4.1.3.4). Catalysed by hydroxymethylglutaryl-CoA lyase: CU254_03340, CU254_14500.
Step 4: Acetoacetate <=> (R)-3-Hydroxybutanoate. (R)-3-Hydroxybutanoate + NAD+ <=> Acetoacetate + NADH + H+ (R01361, EC 1.1.1.30). Catalysed by 3-hydroxybutyrate dehydrogenase: CU254_36660.
Step 5: From the product of step 3: Acetoacetate => Acetone. Reaction R01366. No gene is listed for this step.

Further reactions:
- Acetoacetate <=> Acetoacetyl-CoA. Succinyl-CoA + Acetoacetate <=> Succinate + Acetoacetyl-CoA (R00410, EC 2.8.3.5). Catalysed by 3-oxoacid CoA-transferase subunit A: CU254_25095; 3-oxoacid CoA-transferase subunit B: CU254_25090.
- Acetoacetate => Acetoacetyl-CoA. ATP + Acetoacetate + CoA <=> AMP + Diphosphate + Acetoacetyl-CoA (R01357, EC 6.2.1.16). Catalysed by acetoacetyl-CoA synthetase: CU254_40685.
- Propan-2-ol <=> Acetone. Propan-2-ol + NAD+ <=> Acetone + NADH + H+ (R10703, EC 1.1.1.-). Catalysed by NAD+-dependent secondary alcohol dehydrogenase Adh1: CU254_21540.
- Succinate <=> Fumarate. Quinone + Succinate <=> Hydroquinone + Fumarate (R02164, EC 1.3.5.1). Catalysed by succinate dehydrogenase flavoprotein subunit: sdhA (CU254_19950), CU254_02800, CU254_09650; succinate dehydrogenase iron-sulfur subunit: CU254_19955, CU254_02795, CU254_09655; succinate dehydrogenase cytochrome b subunit: CU254_19945, sdhC (CU254_02810); succinate dehydrogenase membrane anchor subunit: CU254_02805.
- (R)-Malate <=> Pyruvate. (R)-Malate + NAD+ <=> Pyruvate + CO2 + NADH + H+ (R00215, EC 1.1.1.83). Catalysed by tartrate dehydrogenase/decarboxylase / D-malate dehydrogenase: CU254_32035.
- Pyruvate => (S)-2-Acetolactate. (S)-2-Acetolactate + CO2 <=> 2 Pyruvate (R00226, EC 2.2.1.6). Catalysed by acetolactate synthase I/II/III large subunit: CU254_31975, CU254_32060, CU254_06850, CU254_29280, CU254_12240, CU254_00550, CU254_10980; acetolactate synthase I/III small subunit: CU254_06855.
- Diacetyl => (S)-Acetoin. Diacetyl + NADH + H+ <=> (S)-Acetoin + NAD+ (R09078, EC 1.1.1.304). Catalysed by meso-butanediol dehydrogenase / (S,S)-butanediol dehydrogenase / diacetyl reductase: CU254_29690, CU254_30915.
- (S)-Acetoin <=> (S,S)-Butane-2,3-diol. (S,S)-Butane-2,3-diol + NAD+ <=> (S)-Acetoin + NADH + H+ (R03707, EC 1.1.1.76). Catalysed by meso-butanediol dehydrogenase / (S,S)-butanediol dehydrogenase / diacetyl reductase: CU254_29690, CU254_30915.
- Pyruvate => Acetyl-CoA. 2 Reduced ferredoxin + Acetyl-CoA + CO2 + 2 H+ <=> 2 Oxidized ferredoxin + Pyruvate + CoA (R01196, EC 1.2.7.11). Catalysed by 2-oxoglutarate/2-oxoacid ferredoxin oxidoreductase subunit alpha: CU254_01440; 2-oxoglutarate/2-oxoacid ferredoxin oxidoreductase subunit beta: CU254_01435.
- Butanal => Butanoyl-CoA. Butanal + CoA + NAD+ <=> Butanoyl-CoA + NADH + H+ (R01172, EC 1.2.1.10). Catalysed by acetaldehyde dehydrogenase: CU254_20395.
- Crotonoyl-CoA <=> (S)-3-Hydroxybutanoyl-CoA. (S)-3-Hydroxybutanoyl-CoA <=> Crotonoyl-CoA + H2O (R03026, EC 4.2.1.17). Catalysed by enoyl-CoA hydratase: CU254_01445, CU254_06505; 3-hydroxyacyl-CoA dehydrogenase / enoyl-CoA hydratase / 3-hydroxybutyryl-CoA epimerase: CU254_32090.
- (S)-3-Hydroxybutanoyl-CoA <=> Acetoacetyl-CoA. (S)-3-Hydroxybutanoyl-CoA + NAD+ <=> Acetoacetyl-CoA + NADH + H+ (R01975, EC 1.1.1.35). Catalysed by 3-hydroxyacyl-CoA dehydrogenase / enoyl-CoA hydratase / 3-hydroxybutyryl-CoA epimerase: CU254_32090.
- (S)-3-Hydroxybutanoyl-CoA <=> Acetoacetyl-CoA. (S)-3-Hydroxybutanoyl-CoA + NADP+ <=> Acetoacetyl-CoA + NADPH + H+ (R01976, EC 1.1.1.157). Catalysed by 3-hydroxybutyryl-CoA dehydrogenase: CU254_12890, CU254_13585, CU254_37220, CU254_11045, CU254_31155, CU254_06565, CU254_37590.
- (S)-3-Hydroxybutanoyl-CoA <=> (R)-3-Hydroxybutanoyl-CoA (R03276, EC 5.1.2.3). Catalysed by 3-hydroxyacyl-CoA dehydrogenase / enoyl-CoA hydratase / 3-hydroxybutyryl-CoA epimerase: CU254_32090.
- Crotonoyl-CoA => Butanoyl-CoA. Butanoyl-CoA + NADP+ <=> Crotonoyl-CoA + NADPH + H+ (R09738, EC 1.3.1.86). Catalysed by crotonyl-CoA reductase: ccrA (CU254_06330).
- (R)-3-Hydroxybutanoyl-CoA <=> Poly-beta-hydroxybutyrate. n (R)-3-Hydroxybutanoyl-CoA <=> Poly-beta-hydroxybutyrate + n CoA (R04254, EC 2.3.1.304). Catalysed by poly[(R)-3-hydroxyalkanoate] polymerase subunit PhaC: CU254_32160.
- Maleic acid <=> Fumarate (R01087, EC 5.2.1.1). Catalysed by maleate isomerase: CU254_32010, CU254_15760.
- 2-Hydroxyglutarate <=> 2-Hydroxyglutaryl-CoA. Acetyl-CoA + 2-Hydroxyglutarate <=> Acetate + 2-Hydroxyglutaryl-CoA (R04000, EC 2.8.3.12). Catalysed by glutaconate CoA-transferase, subunit A: CU254_07540; glutaconate CoA-transferase, subunit B: CU254_07545.
- meso-2,3-Butanediol <=> (R)-Acetoin. meso-2,3-Butanediol + NAD+ <=> (R)-Acetoin + NADH + H+ (R10505, EC 1.1.1.-). Catalysed by meso-butanediol dehydrogenase / (S,S)-butanediol dehydrogenase / diacetyl reductase: CU254_29690, CU254_30915.

This pathway is Butanoate metabolism - Amycolatopsis sp. AA4.
KEGG pathway amyc00650
Class: Metabolism > Carbohydrate metabolism

Modules complete in this genome:
- GABA (gamma-Aminobutyrate) shunt (M00027)
